Stilbenoid, diarylheptanoid and gingerol biosynthesis in Bradyrhizobium sp. (strain ORS278)
Subsystem of Path2Models BMID000000141007, a genome-scale metabolic model of Bradyrhizobium sp. (strain ORS278). It holds 1 reaction and 12 genes.
The model assigns no subsystems; reactions are grouped by the KEGG pathway of their KEGG reaction, so a group may be only a fragment of its pathway. Arrows are two-way because the pipeline did not curate directions.

1. R04257 (MNXR59619_i), EC 1.14.-.-
   piceatannol <=> trans-resveratrol  (intracellular)
   Genes: BRADO0622 or BRADO2350 or BRADO2499 or BRADO3466 or BRADO4280 or BRADO5227 or BRADO5601 or BRADO5757 or BRADO6657 or BRADO6810 or BRADO7133 or BRADO7134

Genes: BRADO0622, BRADO2350, BRADO2499, BRADO3466, BRADO4280, BRADO5227, BRADO5601, BRADO5757, BRADO6657, BRADO6810, BRADO7133, BRADO7134